One subsystem of 546269.21 (emmamglass/ProbioticsAndWomensHealth), a genome-scale metabolic model of Filifactor alocis ATCC 35896: 5 reactions and 4 genes.
The model file names no subsystems; reactions are grouped by the subsystem or pathway that their identifiers have in BiGG, VMH, KEGG or MetaCyc, so a group may be only a fragment of its pathway.
The model names genes by KEGG entries, such as faa:HMPREF0389_00429. These are probably homologs, not this organism's own genes.

1. 5,10-methylenetetrahydromethanopterin:glycine hydroxymethyltransferase, EC 2.1.2.-, 2.1.2.1
   H4MPT + L-Serine <=> 5,10-Methylenetetrahydromethanopterin + H2O + Glycine  (cytosol)
   Genes: faa:HMPREF0389_00429

2. Formaldehyde Transketolase, EC 2.2.1.3
   Formaldehyde + D-Xylulose5-phosphate <=> Glyceraldehyde3-phosphate + Glycerone  (cytosol)

3. Fructose-Bisphosphate Aldolase, Putative, EC 4.1.2.13
   Glycerone-phosphate + Glyceraldehyde3-phosphate <=> D-fructose-1,6-bisphosphate  (cytosol)
   Genes: faa:HMPREF0389_00042

4. Fructose-1,6-Bisphosphatase, Putative / D-Fructose-1,6-Bisphosphate 1-Phosphohydrolase, Putative / Fbpase, Putative, EC 3.1.3.11
   D-fructose-1,6-bisphosphate + H2O <=> Phosphate + D-fructose-6-phosphate  (cytosol)
   Genes: faa:HMPREF0389_01583

5. Phosphofructokinase, EC 2.7.1.11
   ATP + D-fructose-6-phosphate <=> ADP + H+ + D-fructose-1,6-bisphosphate  (cytosol)
   Genes: faa:HMPREF0389_00386

Subsystem: Methane metabolism